A KEGG organism pathway
Organism: Paenarthrobacter sp. YJN-D (Prokaryotes > Bacteria > Actinomycetota > Paenarthrobacter)
Projected from a reference pathway through KEGG orthologs, so not all of it need apply to this organism.
Only part of this genome's gene assignments is listed here.

Genes:
- HMI60_00070: peptidylprolyl isomerase [K03767; EC 5.2.1.8]

This pathway is Cationic antimicrobial peptide (CAMP) resistance - Paenarthrobacter sp. YJN-D.
KEGG pathway payn01503
Class: Human Diseases > Drug resistance: antimicrobial

Cationic antimicrobial peptides (CAMPs) play an important role in host defense against microbial infection and are key components of the innate immune response. These are found among all classes of life ranging from prokaryotes to humans. In addition to the natural peptides, thousands of synthetic variants have been produced. CAMPs weaken the integrity of the bacterial inner and outer membranes and subsequently kill bacterial cells. On the other hand, bacteria have developed a number of mechanisms against CAMPs. These resistance mechanisms include decreased affinity to CAMPs by substitution of anionic cell surface constituents with cationic molecules; biosynthesis and crosslinking of cell envelope components; external trapping mechanisms that bind or neutralize the CAMPs by direct secretion of proteins, or the release of CAMPs binding molecules from the host cell surface; membrane efflux pumps; and production of peptidases.
